Biosynthesis of cofactors - Oceanisphaera profunda (part 1 of 2)
KEGG pathway opf01240
Organism: Oceanisphaera profunda (Prokaryotes > Bacteria > other Gammaproteobacteria > Oceanisphaera)
Genes are placed on KEGG's reference pathway by orthology. The organism may not use every step.
Class: Pathway map

[Heme biosynthesis, plants and bacteria, glutamate => heme (module M00121, complete in this genome)]
1) L-Glutamate => L-Glutamyl-tRNA(Glu). tRNA(Glu) + L-Glutamate + ATP <=> L-Glutamyl-tRNA(Glu) + Diphosphate + AMP (R05578, EC 6.1.1.17). Catalysed by glutamyl-tRNA synthetase: CBP31_11475.
2) L-Glutamyl-tRNA(Glu) => (S)-4-Amino-5-oxopentanoate. L-Glutamyl-tRNA(Glu) + NADPH + H+ <=> (S)-4-Amino-5-oxopentanoate + tRNA(Glu) + NADP+ (R04109, EC 1.2.1.70). Catalysed by glutamyl-tRNA reductase: CBP31_12280.
3) (S)-4-Amino-5-oxopentanoate => 5-Aminolevulinate. 5-Aminolevulinate <=> (S)-4-Amino-5-oxopentanoate (R02272, EC 5.4.3.8). Catalysed by glutamate-1-semialdehyde 2,1-aminomutase: CBP31_05780.
4) 5-Aminolevulinate => Porphobilinogen. 2 5-Aminolevulinate <=> Porphobilinogen + 2 H2O (R00036, EC 4.2.1.24). Catalysed by porphobilinogen synthase: CBP31_09010.
5) Porphobilinogen => Hydroxymethylbilane. 4 Porphobilinogen + H2O <=> Hydroxymethylbilane + 4 Ammonia (R00084, EC 2.5.1.61). Catalysed by hydroxymethylbilane synthase: CBP31_07695.
6) Hydroxymethylbilane => Uroporphyrinogen III. Hydroxymethylbilane <=> Uroporphyrinogen III + H2O (R03165, EC 4.2.1.75). Catalysed by uroporphyrinogen-III synthase: CBP31_07690.
7) Uroporphyrinogen III => Coproporphyrinogen III. Uroporphyrinogen III <=> Coproporphyrinogen III + 4 CO2 (R03197, EC 4.1.1.37). Catalysed by uroporphyrinogen decarboxylase: CBP31_10715.
8) Coproporphyrinogen III => Protoporphyrinogen IX. Coproporphyrinogen III + Oxygen <=> Protoporphyrinogen IX + 2 CO2 + 2 H2O (R03220, EC 1.3.3.3). Catalysed by coproporphyrinogen III oxidase: CBP31_09380. Alternatively: Coproporphyrinogen III + 2 S-Adenosyl-L-methionine <=> Protoporphyrinogen IX + 2 CO2 + 2 L-Methionine + 2 5'-Deoxyadenosine (R06895, EC 1.3.98.3). Catalysed by oxygen-independent coproporphyrinogen III oxidase: CBP31_07935.
9) Protoporphyrinogen IX => Protoporphyrin. Protoporphyrinogen IX + 3 Quinone <=> Protoporphyrin + 3 Hydroquinone (R09489, EC 1.3.5.3). Catalysed by menaquinone-dependent protoporphyrinogen oxidase: CBP31_07095.
10) Protoporphyrin => Heme. Protoporphyrin + Fe2+ <=> Heme + 2 H+ (R00310, EC 4.98.1.1). Catalysed by protoporphyrin/coproporphyrin ferrochelatase: CBP31_01195.

[Riboflavin biosynthesis, plants and bacteria, GTP => riboflavin/FMN/FAD (module M00125, complete in this genome)]
1) GTP => 2,5-Diamino-6-(5-phospho-D-ribosylamino)pyrimidin-4(3H)-one. GTP + 4 H2O <=> Formate + 2,5-Diamino-6-(5-phospho-D-ribosylamino)pyrimidin-4(3H)-one + 2 Orthophosphate (R00425, EC 3.5.4.25). Catalysed by GTP cyclohydrolase II: CBP31_01290; 3,4-dihydroxy 2-butanone 4-phosphate synthase / GTP cyclohydrolase II: CBP31_11755.
2) 2,5-Diamino-6-(5-phospho-D-ribosylamino)pyrimidin-4(3H)-one => 5-Amino-6-(5'-phosphoribosylamino)uracil. 2,5-Diamino-6-(5-phospho-D-ribosylamino)pyrimidin-4(3H)-one + H2O <=> 5-Amino-6-(5'-phosphoribosylamino)uracil + Ammonia (R03459, EC 3.5.4.26). Catalysed by diaminohydroxyphosphoribosylaminopyrimidine deaminase / 5-amino-6-(5-phosphoribosylamino)uracil reductase: CBP31_11750.
3) 5-Amino-6-(5'-phosphoribosylamino)uracil => 5-Amino-6-(5'-phospho-D-ribitylamino)uracil. 5-Amino-6-(5'-phospho-D-ribitylamino)uracil + NADP+ <=> 5-Amino-6-(5'-phosphoribosylamino)uracil + NADPH + H+ (R03458, EC 1.1.1.193). Catalysed by diaminohydroxyphosphoribosylaminopyrimidine deaminase / 5-amino-6-(5-phosphoribosylamino)uracil reductase: CBP31_11750.
4) 5-Amino-6-(5'-phospho-D-ribitylamino)uracil => 5-Amino-6-(1-D-ribitylamino)uracil. 5-Amino-6-(5'-phospho-D-ribitylamino)uracil + H2O <=> 5-Amino-6-(1-D-ribitylamino)uracil + Orthophosphate (R07280, EC 3.1.3.104). Catalysed by FMN hydrolase / 5-amino-6-(5-phospho-D-ribitylamino)uracil phosphatase: CBP31_07735.
5) New starting compound: D-Ribulose 5-phosphate => L-3,4-Dihydroxybutan-2-one 4-phosphate. D-Ribulose 5-phosphate <=> L-3,4-Dihydroxybutan-2-one 4-phosphate + Formate (R07281, EC 4.1.99.12). Catalysed by 3,4-dihydroxy 2-butanone 4-phosphate synthase / GTP cyclohydrolase II: CBP31_11755.
6) 5-Amino-6-(1-D-ribitylamino)uracil + L-3,4-Dihydroxybutan-2-one 4-phosphate => 6,7-Dimethyl-8-(D-ribityl)lumazine. 5-Amino-6-(1-D-ribitylamino)uracil + L-3,4-Dihydroxybutan-2-one 4-phosphate <=> 6,7-Dimethyl-8-(D-ribityl)lumazine + 2 H2O + Orthophosphate (R04457, EC 2.5.1.78). Catalysed by 6,7-dimethyl-8-ribityllumazine synthase: CBP31_10510, CBP31_11805.
7) 6,7-Dimethyl-8-(D-ribityl)lumazine => Riboflavin. 2 6,7-Dimethyl-8-(D-ribityl)lumazine <=> Riboflavin + 5-Amino-6-(1-D-ribitylamino)uracil (R00066, EC 2.5.1.9). Catalysed by riboflavin synthase: CBP31_00185.
8) Riboflavin => FMN. ATP + Riboflavin <=> ADP + FMN (R00549, EC 2.7.1.26). Catalysed by riboflavin kinase / FMN adenylyltransferase: CBP31_10320.
9) FMN => FAD. ATP + FMN <=> Diphosphate + FAD (R00161, EC 2.7.7.2). Catalysed by riboflavin kinase / FMN adenylyltransferase: CBP31_10320.

[Siroheme biosynthesis, glutamyl-tRNA => siroheme (module M00846, complete in this genome)]
1) L-Glutamyl-tRNA(Glu) => (S)-4-Amino-5-oxopentanoate. Reaction R04109 (CBP31_12280), as in step 2 of module M00121.
2) (S)-4-Amino-5-oxopentanoate => 5-Aminolevulinate. Reaction R02272 (CBP31_05780), as in step 3 of module M00121.
3) 5-Aminolevulinate => Porphobilinogen. Reaction R00036 (CBP31_09010), as in step 4 of module M00121.
4) Porphobilinogen => Hydroxymethylbilane. Reaction R00084 (CBP31_07695), as in step 5 of module M00121.
5) Hydroxymethylbilane => Uroporphyrinogen III. Reaction R03165 (CBP31_07690), as in step 6 of module M00121.
6) Uroporphyrinogen III => Precorrin 2. 2 S-Adenosyl-L-methionine + Uroporphyrinogen III <=> 2 S-Adenosyl-L-homocysteine + Precorrin 2 (R03194, EC 2.1.1.107). Catalysed by uroporphyrin-III C-methyltransferase / precorrin-2 dehydrogenase / sirohydrochlorin ferrochelatase: CBP31_05900; uroporphyrin-III C-methyltransferase: CBP31_07685.
7) Precorrin 2 => Sirohydrochlorin. Precorrin 2 + NAD+ <=> Sirohydrochlorin + NADH + H+ (R03947, EC 1.3.1.76). Catalysed by uroporphyrin-III C-methyltransferase / precorrin-2 dehydrogenase / sirohydrochlorin ferrochelatase: CBP31_05900.
8) Sirohydrochlorin => Siroheme. Siroheme + 2 H+ <=> Fe2+ + Sirohydrochlorin (R02864, EC 4.99.1.4). Catalysed by uroporphyrin-III C-methyltransferase / precorrin-2 dehydrogenase / sirohydrochlorin ferrochelatase: CBP31_05900.

[Tetrahydrofolate biosynthesis, GTP => THF (module M00126, complete in this genome)]
1) GTP => Formamidopyrimidine nucleoside triphosphate. GTP + H2O <=> Formamidopyrimidine nucleoside triphosphate (R00428, EC 3.5.4.16). Catalysed by GTP cyclohydrolase IA: CBP31_01365.
2) Formamidopyrimidine nucleoside triphosphate => 2,5-Diaminopyrimidine nucleoside triphosphate. Formamidopyrimidine nucleoside triphosphate + H2O <=> 2,5-Diaminopyrimidine nucleoside triphosphate + Formate (R05046, EC 3.5.4.16). Catalysed by GTP cyclohydrolase IA: CBP31_01365.
3) 2,5-Diaminopyrimidine nucleoside triphosphate <=> 2,5-Diamino-6-(5'-triphosphoryl-3',4'-trihydroxy-2'-oxopentyl)-amino-4-oxopyrimidine (R05048, EC 3.5.4.16). Catalysed by GTP cyclohydrolase IA: CBP31_01365.
4) 2,5-Diamino-6-(5'-triphosphoryl-3',4'-trihydroxy-2'-oxopentyl)-amino-4-oxopyrimidine => 7,8-Dihydroneopterin 3'-triphosphate. 7,8-Dihydroneopterin 3'-triphosphate + H2O <=> 2,5-Diamino-6-(5'-triphosphoryl-3',4'-trihydroxy-2'-oxopentyl)-amino-4-oxopyrimidine (R04639, EC 3.5.4.16). Catalysed by GTP cyclohydrolase IA: CBP31_01365.
5) 7,8-Dihydroneopterin 3'-triphosphate => Dihydroneopterin phosphate. 7,8-Dihydroneopterin 3'-triphosphate + H2O <=> Dihydroneopterin phosphate + Diphosphate (R04638, EC 3.6.1.67). Catalysed by dihydroneopterin triphosphate diphosphatase: CBP31_02910.
6) Dihydroneopterin phosphate => 7,8-Dihydroneopterin. Reaction R04621. No gene is listed for this step.
7) 7,8-Dihydroneopterin => 6-(Hydroxymethyl)-7,8-dihydropterin. 7,8-Dihydroneopterin <=> Glycolaldehyde + 6-(Hydroxymethyl)-7,8-dihydropterin (R03504, EC 4.1.2.25). Catalysed by 7,8-dihydroneopterin aldolase/epimerase/oxygenase: CBP31_05170.
8) 6-(Hydroxymethyl)-7,8-dihydropterin => 6-Hydroxymethyl-7,8-dihydropterin diphosphate. ATP + 6-(Hydroxymethyl)-7,8-dihydropterin <=> AMP + 6-Hydroxymethyl-7,8-dihydropterin diphosphate (R03503, EC 2.7.6.3). Catalysed by 2-amino-4-hydroxy-6-hydroxymethyldihydropteridine diphosphokinase: CBP31_05835.
9) From the product of step 7: 6-(Hydroxymethyl)-7,8-dihydropterin => Dihydropteroate. 6-(Hydroxymethyl)-7,8-dihydropterin + 4-Aminobenzoate <=> Dihydropteroate + H2O (R03066, EC 2.5.1.15). Catalysed by dihydropteroate synthase: CBP31_13560.
10) From the product of step 8: 6-Hydroxymethyl-7,8-dihydropterin diphosphate => Dihydropteroate. 6-Hydroxymethyl-7,8-dihydropterin diphosphate + 4-Aminobenzoate <=> Diphosphate + Dihydropteroate (R03067, EC 2.5.1.15). Catalysed by dihydropteroate synthase: CBP31_13560.
11) Dihydropteroate => Dihydrofolate. ATP + Dihydropteroate + L-Glutamate <=> ADP + Orthophosphate + Dihydrofolate (R02237, EC 6.3.2.12, 6.3.2.17). Catalysed by dihydrofolate synthase / folylpolyglutamate synthase: CBP31_14560.
12) Dihydrofolate <=> Tetrahydrofolate. Tetrahydrofolate + NAD+ <=> Dihydrofolate + NADH + H+ (R00936, EC 1.5.1.3). Catalysed by dihydrofolate reductase: CBP31_11065. Alternatively: Tetrahydrofolate + NADP+ <=> Dihydrofolate + NADPH + H+ (R00939, EC 1.5.1.3). Catalysed by dihydrofolate reductase: CBP31_11065.

[Pyridoxal phosphate biosynthesis, erythrose-4P => pyridoxal-P (module M00124, complete in this genome)]
1) D-Erythrose 4-phosphate <=> 4-Phospho-D-erythronate. D-Erythrose 4-phosphate + NAD+ + H2O <=> 4-Phospho-D-erythronate + NADH + H+ (R01825, EC 1.2.1.72). Catalysed by D-erythrose 4-phosphate dehydrogenase: CBP31_02720.
2) 4-Phospho-D-erythronate <=> 2-Oxo-3-hydroxy-4-phosphobutanoate. 4-Phospho-D-erythronate + NAD+ <=> 2-Oxo-3-hydroxy-4-phosphobutanoate + NADH + H+ (R04210, EC 1.1.1.290). Catalysed by erythronate-4-phosphate dehydrogenase: CBP31_14540.
3) 2-Oxo-3-hydroxy-4-phosphobutanoate <=> O-Phospho-4-hydroxy-L-threonine. O-Phospho-4-hydroxy-L-threonine + 2-Oxoglutarate <=> 2-Oxo-3-hydroxy-4-phosphobutanoate + L-Glutamate (R05085, EC 2.6.1.52). Catalysed by phosphoserine aminotransferase: CBP31_01875.
4) O-Phospho-4-hydroxy-L-threonine => 2-Amino-3-oxo-4-phosphonooxybutyrate. O-Phospho-4-hydroxy-L-threonine + NAD+ <=> 2-Amino-3-oxo-4-phosphonooxybutyrate + NADH + H+ (R05681, EC 1.1.1.262). Catalysed by 4-hydroxythreonine-4-phosphate dehydrogenase: CBP31_11085.
5) 2-Amino-3-oxo-4-phosphonooxybutyrate => 3-Amino-2-oxopropyl phosphate. 2-Amino-3-oxo-4-phosphonooxybutyrate <=> 3-Amino-2-oxopropyl phosphate + CO2 (R07406, EC 1.1.1.262). Catalysed by 4-hydroxythreonine-4-phosphate dehydrogenase: CBP31_11085.
6) 3-Amino-2-oxopropyl phosphate => Pyridoxine phosphate. 3-Amino-2-oxopropyl phosphate + 1-Deoxy-D-xylulose 5-phosphate <=> Pyridoxine phosphate + Orthophosphate + 2 H2O (R05838, EC 2.6.99.2). Catalysed by pyridoxine 5-phosphate synthase: CBP31_10195.
7) Pyridoxine phosphate => Pyridoxal phosphate. Pyridoxine phosphate + Oxygen <=> Hydrogen peroxide + Pyridoxal phosphate (R00278, EC 1.4.3.5). Catalysed by pyridoxamine 5'-phosphate oxidase: CBP31_03635.

[De novo pyrimidine biosynthesis, glutamine (+ PRPP) => UMP (module M00051, complete in this genome)]
1) L-Glutamine => Carbamoyl phosphate. 2 ATP + L-Glutamine + HCO3- + H2O <=> 2 ADP + Orthophosphate + L-Glutamate + Carbamoyl phosphate (R00575, EC 6.3.5.5). Catalysed by carbamoyl-phosphate synthase large subunit: CBP31_03360, carB (CBP31_13755); carbamoyl-phosphate synthase small subunit: CBP31_13750.
2) Carbamoyl phosphate => N-Carbamoyl-L-aspartate. Carbamoyl phosphate + L-Aspartate <=> Orthophosphate + N-Carbamoyl-L-aspartate (R01397, EC 2.1.3.2). Catalysed by aspartate carbamoyltransferase catalytic subunit: CBP31_10525; aspartate carbamoyltransferase regulatory subunit: CBP31_10520.
3) N-Carbamoyl-L-aspartate => (S)-Dihydroorotate. (S)-Dihydroorotate + H2O <=> N-Carbamoyl-L-aspartate (R01993, EC 3.5.2.3). Catalysed by dihydroorotase: CBP31_07425.
4) (S)-Dihydroorotate => Orotate. (S)-Dihydroorotate + Quinone <=> Orotate + Hydroquinone (R01868, EC 1.3.5.2). Catalysed by dihydroorotate dehydrogenase: CBP31_15275.
5) Orotate + 5-Phospho-alpha-D-ribose 1-diphosphate => Orotidine 5'-phosphate. Orotidine 5'-phosphate + Diphosphate <=> Orotate + 5-Phospho-alpha-D-ribose 1-diphosphate (R01870, EC 2.4.2.10). Catalysed by orotate phosphoribosyltransferase: CBP31_08330.
6) Orotidine 5'-phosphate => UMP. Orotidine 5'-phosphate <=> UMP + CO2 (R00965, EC 4.1.1.23). Catalysed by orotidine-5'-phosphate decarboxylase: CBP31_01260.

[Pyrimidine ribonucleotide biosynthesis, UMP => UDP/UTP,CDP/CTP (module M00052, complete in this genome)]
1) UMP <=> UDP. ATP + UMP <=> ADP + UDP (R00158, EC 2.7.4.22). Catalysed by uridylate kinase: CBP31_03235.
2) UDP <=> UTP. ATP + UDP <=> ADP + UTP (R00156, EC 2.7.4.6). Catalysed by nucleoside-diphosphate kinase: CBP31_03800.
3) UTP => CTP. ATP + UTP + Ammonia <=> ADP + Orthophosphate + CTP (R00571, EC 6.3.4.2). Catalysed by CTP synthase: pyrG (CBP31_04610). Alternatively: ATP + UTP + L-Glutamine + H2O <=> ADP + Orthophosphate + CTP + L-Glutamate (R00573, EC 6.3.4.2). Catalysed by CTP synthase: pyrG.
4) CTP <=> CDP. ATP + CDP <=> ADP + CTP (R00570, EC 2.7.4.6). Catalysed by nucleoside-diphosphate kinase: CBP31_03800.

[NAD biosynthesis, aspartate => quinolinate => NAD (module M00115, complete in this genome)]
1) L-Aspartate => Iminoaspartate. L-Aspartate + Oxygen <=> Iminoaspartate + Hydrogen peroxide (R00481, EC 1.4.3.16). Catalysed by L-aspartate oxidase: CBP31_10145.
2) Iminoaspartate => Quinolinate. Quinolinate + 2 H2O + Orthophosphate <=> Iminoaspartate + Glycerone phosphate (R04292, EC 2.5.1.72). Catalysed by quinolinate synthase: CBP31_02795.
3) Quinolinate => Nicotinate D-ribonucleotide. Nicotinate D-ribonucleotide + Diphosphate + CO2 <=> Quinolinate + 5-Phospho-alpha-D-ribose 1-diphosphate (R03348, EC 2.4.2.19). Catalysed by nicotinate-nucleotide pyrophosphorylase (carboxylating): CBP31_04805.
4) Nicotinate D-ribonucleotide => Deamino-NAD+. ATP + Nicotinate D-ribonucleotide <=> Diphosphate + Deamino-NAD+ (R03005, EC 2.7.7.18). Catalysed by nicotinate-nucleotide adenylyltransferase: CBP31_12155.
5) Deamino-NAD+ => NAD+. ATP + Deamino-NAD+ + L-Glutamine + H2O <=> AMP + Diphosphate + NAD+ + L-Glutamate (R00257, EC 6.3.5.1). Catalysed by NAD+ synthase (glutamine-hydrolysing): CBP31_10370.

[Pantothenate biosynthesis, valine/L-aspartate => pantothenate (module M00119, complete in this genome)]
1) L-Valine <=> 3-Methyl-2-oxobutanoic acid. L-Valine + 2-Oxoglutarate <=> 3-Methyl-2-oxobutanoic acid + L-Glutamate (R01214, EC 2.6.1.42). Catalysed by branched-chain amino acid aminotransferase: CBP31_07310.
2) 3-Methyl-2-oxobutanoic acid => 2-Dehydropantoate. 5,10-Methylenetetrahydrofolate + 3-Methyl-2-oxobutanoic acid + H2O <=> Tetrahydrofolate + 2-Dehydropantoate (R01226, EC 2.1.2.11). Catalysed by 3-methyl-2-oxobutanoate hydroxymethyltransferase: CBP31_05840.
3) 2-Dehydropantoate => (R)-Pantoate. (R)-Pantoate + NADP+ <=> 2-Dehydropantoate + NADPH + H+ (R02472, EC 1.1.1.169). Catalysed by 2-dehydropantoate 2-reductase: CBP31_11895.
4) New starting compound: L-Aspartate => beta-Alanine. L-Aspartate <=> beta-Alanine + CO2 (R00489, EC 4.1.1.11). Catalysed by aspartate 1-decarboxylase: CBP31_05850.
5) (R)-Pantoate + beta-Alanine => Pantothenate. ATP + (R)-Pantoate + beta-Alanine <=> AMP + Diphosphate + Pantothenate (R02473, EC 6.3.2.1). Catalysed by pantoate--beta-alanine ligase: CBP31_05845.

[Coenzyme A biosynthesis, pantothenate => CoA (module M00120, complete in this genome)]
1) Pantothenate => D-4'-Phosphopantothenate. ATP + Pantothenate <=> ADP + D-4'-Phosphopantothenate (R03018, EC 2.7.1.33). Catalysed by type I pantothenate kinase: CBP31_06005.
2) D-4'-Phosphopantothenate => (R)-4'-Phosphopantothenoyl-L-cysteine. CTP + D-4'-Phosphopantothenate + L-Cysteine <=> CMP + Diphosphate + (R)-4'-Phosphopantothenoyl-L-cysteine (R04231, EC 6.3.2.5). Catalysed by phosphopantothenoylcysteine decarboxylase / phosphopantothenate---cysteine ligase: CBP31_08360.
3) (R)-4'-Phosphopantothenoyl-L-cysteine => Pantetheine 4'-phosphate. (R)-4'-Phosphopantothenoyl-L-cysteine <=> Pantetheine 4'-phosphate + CO2 (R03269, EC 4.1.1.36). Catalysed by phosphopantothenoylcysteine decarboxylase / phosphopantothenate---cysteine ligase: CBP31_08360.
4) Pantetheine 4'-phosphate => Dephospho-CoA. ATP + Pantetheine 4'-phosphate <=> Diphosphate + Dephospho-CoA (R03035, EC 2.7.7.3). Catalysed by pantetheine-phosphate adenylyltransferase: CBP31_06675.
5) Dephospho-CoA => CoA. ATP + Dephospho-CoA <=> ADP + CoA (R00130, EC 2.7.1.24). Catalysed by dephospho-CoA kinase: CBP31_10055.

[Biotin biosynthesis, pimeloyl-ACP/CoA => biotin (module M00123, complete in this genome)]
1) Pimeloyl-[acyl-carrier protein] => 8-Amino-7-oxononanoate. Pimeloyl-[acyl-carrier protein] + L-Alanine <=> 8-Amino-7-oxononanoate + Acyl-carrier protein + CO2 (R10124, EC 2.3.1.47). Catalysed by 8-amino-7-oxononanoate synthase: CBP31_14290.
2) New starting compound: Pimeloyl-CoA => 8-Amino-7-oxononanoate. Pimeloyl-CoA + L-Alanine <=> 8-Amino-7-oxononanoate + CoA + CO2 (R03210, EC 2.3.1.47). Catalysed by 8-amino-7-oxononanoate synthase: CBP31_14290.
3) 8-Amino-7-oxononanoate => 7,8-Diaminononanoate. S-Adenosyl-L-methionine + 8-Amino-7-oxononanoate <=> S-Adenosyl-4-methylthio-2-oxobutanoate + 7,8-Diaminononanoate (R03231, EC 2.6.1.62). Catalysed by adenosylmethionine---8-amino-7-oxononanoate aminotransferase: CBP31_14280.
4) 7,8-Diaminononanoate => Dethiobiotin. ATP + 7,8-Diaminononanoate + CO2 <=> ADP + Orthophosphate + Dethiobiotin (R03182, EC 6.3.3.3). Catalysed by dethiobiotin synthetase: CBP31_14300.
5) Dethiobiotin => Biotin. Dethiobiotin + Sulfur donor + 2 S-Adenosyl-L-methionine + 2 e- + 2 H+ <=> Biotin + 2 L-Methionine + 2 5'-Deoxyadenosine (R01078, EC 2.8.1.6). Catalysed by biotin synthase: CBP31_14285.

[Adenine ribonucleotide biosynthesis, IMP => ADP,ATP (module M00049, complete in this genome)]
1) IMP => N6-(1,2-Dicarboxyethyl)-AMP. GTP + IMP + L-Aspartate <=> GDP + Orthophosphate + N6-(1,2-Dicarboxyethyl)-AMP (R01135, EC 6.3.4.4). Catalysed by adenylosuccinate synthase: CBP31_11040.
2) N6-(1,2-Dicarboxyethyl)-AMP => AMP. N6-(1,2-Dicarboxyethyl)-AMP <=> Fumarate + AMP (R01083, EC 4.3.2.2). Catalysed by adenylosuccinate lyase: CBP31_03615.
3) AMP => ADP. ATP + AMP <=> 2 ADP (R00127, EC 2.7.4.3). Catalysed by adenylate kinase: CBP31_01200.
4) ADP => ATP. ATP + NDP <=> ADP + Nucleoside triphosphate (R00331, EC 2.7.4.6). Catalysed by nucleoside-diphosphate kinase: CBP31_03800.

[Lipoic acid biosynthesis, plants and bacteria, octanoyl-ACP => dihydrolipoyl-E2/H (module M00881, complete in this genome)]
1) Octanoyl-[acp] => [Lipoyl-carrier protein E2]-N6-octanoyl-L-lysine. Octanoyl-[acp] + Lipoyl-carrier protein E2 <=> [Lipoyl-carrier protein E2]-N6-octanoyl-L-lysine + Acyl-carrier protein (R12427, EC 2.3.1.181). Catalysed by lipoyl(octanoyl) transferase: CBP31_12110.
2) [Lipoyl-carrier protein E2]-N6-octanoyl-L-lysine => Enzyme N6-(dihydrolipoyl)lysine. [Lipoyl-carrier protein E2]-N6-octanoyl-L-lysine + [Fe-S] cluster scaffold protein carrying a [4Fe-4S]2+ cluster + 2 S-Adenosyl-L-methionine + 2 Reduced [2Fe-2S] ferredoxin + 8 H+ <=> Enzyme N6-(dihydrolipoyl)lysine + [Fe-S] cluster scaffold protein + 2 Hydrogen sulfide + 4 Fe2+ + 2 L-Methionine + 2 5'-Deoxyadenosine + 2 Oxidized [2Fe-2S] ferredoxin (R12423, EC 2.8.1.8). Catalysed by lipoyl synthase: CBP31_12105.
3) From the substrate of step 1: Octanoyl-[acp] => [Glycine cleavage system H]-N6-octanoyl-L-lysine. Octanoyl-[acp] + Glycine cleavage system H <=> [Glycine cleavage system H]-N6-octanoyl-L-lysine + Acyl-carrier protein (R12428, EC 2.3.1.181). Catalysed by lipoyl(octanoyl) transferase: CBP31_12110.
4) [Glycine cleavage system H]-N6-octanoyl-L-lysine => Dihydrolipoylprotein. [Glycine cleavage system H]-N6-octanoyl-L-lysine + [Fe-S] cluster scaffold protein carrying a [4Fe-4S]2+ cluster + 2 S-Adenosyl-L-methionine + 2 Reduced [2Fe-2S] ferredoxin + 8 H+ <=> Dihydrolipoylprotein + [Fe-S] cluster scaffold protein + 2 Hydrogen sulfide + 4 Fe2+ + 2 L-Methionine + 2 5'-Deoxyadenosine + 2 Oxidized [2Fe-2S] ferredoxin (R12424, EC 2.8.1.8). Catalysed by lipoyl synthase: CBP31_12105.
